Organism: Campylobacter upsaliensis JV21
Category: Metabolite Pathway / Metabolic
Propagated by homology from SMP0000959

Summary:
The metabolism of pyrimidines begins with L-glutamine interacting with water molecule and a hydrogen carbonate through an ATP driven carbamoyl phosphate synthetase resulting in a hydrogen ion, an ADP, a phosphate, an L-glutamic acid and a carbamoyl phosphate. The latter compound interacts with an L-aspartic acid through a aspartate transcarbamylase resulting in a phosphate, a hydrogen ion and a N-carbamoyl-L-aspartate. The latter compound interacts with a hydrogen ion through a dihydroorotase resulting in the release of a water molecule and a 4,5-dihydroorotic acid. This compound interacts with an ubiquinone-1 through a dihydroorotate dehydrogenase, type 2 resulting in a release of an ubiquinol-1 and an orotic acid. The orotic acid then interacts with a phosphoribosyl pyrophosphate through a orotate phosphoribosyltransferase resulting in a pyrophosphate and an orotidylic acid. The latter compound then interacts with a hydrogen ion through an orotidine-5 '-phosphate decarboxylase, resulting in an release of carbon dioxide and an Uridine 5' monophosphate. The Uridine 5' monophosphate process to get phosphorylated by an ATP driven UMP kinase resulting in the release of an ADP and an Uridine 5--diphosphate. Uridine 5-diphosphate can be metabolized in multiple ways in order to produce a Deoxyuridine triphosphate. 1.-Uridine 5-diphosphate interacts with a reduced thioredoxin through a ribonucleoside diphosphate reductase 1 resulting in the release of a water molecule and an oxidized thioredoxin and an dUDP. The dUDP is then phosphorylated by an ATP through a nucleoside diphosphate kinase resulting in the release of an ADP and a DeoxyUridine triphosphate. 2.-Uridine 5-diphosphate interacts with a reduced NrdH glutaredoxin-like protein through a Ribonucleoside-diphosphate reductase 1 resulting in a release of a water molecule, an oxidized NrdH glutaredoxin-like protein and a dUDP. The dUDP is then phosphorylated by an ATP through a nucleoside diphosphate kinase resulting in the release of an ADP and a DeoxyUridine triphosphate. 3.-Uridine 5-diphosphate is phosphorylated by an ATP-driven nucleoside diphosphate kinase resulting in an ADP and an Uridinetriphosphate. The latter compound interacts with a reduced flavodoxin through ribonucleoside-triphosphate reductase resulting in the release of an oxidized flavodoxin, a water molecule and a Deoxyuridine triphosphate 4.-Uridine 5-diphosphate is phosphorylated by an ATP-driven nucleoside diphosphate kinase resulting in an ADP and an Uridinetriphosphate The uridine triphosphate interacts with a L-glutamine and a water molecule through an ATP driven CTP synthase resulting in an ADP, a phosphate, a hydrogen ion, an L-glutamic acid and a cytidine triphosphate. The cytidine triphosphate interacts with a reduced flavodoxin through a ribonucleoside-triphosphate reductase resulting in the release of a water molecule, an oxidized flavodoxin and a dCTP. The dCTP interacts with a water molecule and a hydrogen ion through a dCTP deaminase resulting in a release of an ammonium molecule and a Deoxyuridine triphosphate. 5.-Uridine 5-diphosphate is phosphorylated by an ATP-driven nucleoside diphosphate kinase resulting in an ADP and an Uridinetriphosphate The uridine triphosphate interacts with a L-glutamine and a water molecule through an ATP driven CTP synthase resulting in an ADP, a phosphate, a hydrogen ion, an L-glutamic acid and a cytidine triphosphate. The cytidine triphosphate then interacts spontaneously with a water molecule resulting in the release of a phosphate, a hydrogen ion and a CDP. The CDP then interacts with a reduced NrdH glutaredoxin-like protein through a ribonucleoside-diphosphate reductase 2 resulting in the release of a water molecule, an oxidized NrdH glutaredoxin-like protein and a dCDP. The dCDP is then phosphorylated through an ATP driven nucleoside diphosphate kinase resulting in an ADP and a dCTP. The dCTP interacts with a water molecule and a hydrogen ion through a dCTP deaminase resulting in a release of an ammonium molecule and a Deoxyuridine triphosphate. 6.-Uridine 5-diphosphate is phosphorylated by an ATP-driven nucleoside diphosphate kinase resulting in an ADP and an Uridinetriphosphate The uridine triphosphate interacts with a L-glutamine and a water molecule through an ATP driven CTP synthase resulting in an ADP, a phosphate, a hydrogen ion, an L-glutamic acid and a cytidine triphosphate. The cytidine triphosphate then interacts spontaneously with a water molecule resulting in the release of a phosphate, a hydrogen ion and a CDP. The CDP interacts with a reduced thioredoxin through a ribonucleoside diphosphate reductase 1 resulting in a release of a water molecule, an oxidized thioredoxin and a dCDP. The dCDP is then phosphorylated through an ATP driven nucleoside diphosphate kinase resulting in an ADP and a dCTP. The dCTP interacts with a water molecule and a hydrogen ion through a dCTP deaminase resulting in a release of an ammonium molecule and a Deoxyuridine triphosphate. The deoxyuridine triphosphate then interacts with a water molecule through a nucleoside triphosphate pyrophosphohydrolase resulting in a release of a hydrogen ion, a phosphate and a dUMP. The dUMP then interacts with a methenyltetrahydrofolate through a thymidylate synthase resulting in a dihydrofolic acid and a 5-thymidylic acid. Then 5-thymidylic acid is then phosphorylated through a nucleoside diphosphate kinase resulting in the release of an ADP and thymidine 5'-triphosphate.

Pathway: Pyrimidine Metabolism (SMP0448521)